ModelinRefCondition_g1p (SystemsBioinformatics/cbmpy): Glycerophospholipid metabolism
Organism: an organism or community that the file does not name
24 reactions.
The model file names no subsystems; reactions are grouped by the subsystem or pathway that their identifiers have in BiGG, VMH, KEGG or MetaCyc, so a group may be only a fragment of its pathway.

1. glycerol-3-phosphate acyltransferase (C16_1) (G3PAT161), EC 2.3.1.15
   cis-hexadec-9-enoyl-[acyl-carrier protein] (n-C16_1) + Glycerol 3-phosphate -> acyl carrier protein + 1-hexadec-9-enoyl-sn-glycerol 3-phosphate  (cytosol)

2. 1-hexadec-7-enoyl-sn-glycerol 3-phosphate O-acyltransferase (n-C16_1) (AGPAT161), EC 2.3.1.51
   cis-hexadec-9-enoyl-[acyl-carrier protein] (n-C16_1) + 1-hexadec-9-enoyl-sn-glycerol 3-phosphate -> acyl carrier protein + 1,2-dihexadec-9-enoyl-sn-glycerol 3-phosphate  (cytosol)

3. Phosphatidate phosphatase (n-C16_1) (PAPA161)
   H2O + 1,2-dihexadec-9-enoyl-sn-glycerol 3-phosphate -> Phosphate + 1,2-Diacyl-sn-glycerol (dihexadec-9-enoyl, n-C16_1)  (cytosol)

4. CDP-diacylglycerol synthetase (n-C16_1) (DASYN161), EC 2.7.7.41
   H+ + 1,2-dihexadec-9-enoyl-sn-glycerol 3-phosphate + CTP -> Diphosphate + CDP-1,2-dihexadec-9-enoylglycerol  (cytosol)

5. Phosphatidylglycerol synthase (n-C16_1) (PGSA161), EC 2.7.8.5
   CDP-1,2-dihexadec-9-enoylglycerol + Glycerol 3-phosphate -> H+ + CMP + Phosphatidylglycerophosphate (dihexadec-9-enoyl, n-C16_1)  (cytosol)

6. phosphatidylglycerol phosphate phosphatase (n-C16_1) (PGPP161), EC 3.1.3.27
   H2O + Phosphatidylglycerophosphate (dihexadec-9-enoyl, n-C16_1) -> Phosphate + Phosphatidylglycerol (dihexadec-9-enoyl, n-C16_1)  (cytosol)

7. glycerol-3-phosphate acyltransferase (C16_0) (G3PAT160), EC 2.3.1.15
   Palmitoyl-ACP (n-C16_0ACP) + Glycerol 3-phosphate -> acyl carrier protein + 1-hexadecanoyl-sn-glycerol 3-phosphate  (cytosol)

8. 1-hexadecanoyl-sn-glycerol 3-phosphate O-acyltransferase (n-C16_0) (AGPAT160), EC 2.3.1.51
   Palmitoyl-ACP (n-C16_0ACP) + 1-hexadecanoyl-sn-glycerol 3-phosphate -> acyl carrier protein + 1,2-dihexadecanoyl-sn-glycerol 3-phosphate  (cytosol)

9. CDP-diacylglycerol synthetase (n-C16_0) (DASYN160), EC 2.7.7.41
   H+ + 1,2-dihexadecanoyl-sn-glycerol 3-phosphate + CTP -> Diphosphate + CDP-1,2-dihexadecanoylglycerol  (cytosol)

10. Phosphatidylglycerol synthase (n-C16_0) (PGSA160), EC 2.7.8.5
   CDP-1,2-dihexadecanoylglycerol + Glycerol 3-phosphate -> H+ + CMP + Phosphatidylglycerophosphate (dihexadecanoyl, n-C16_0)  (cytosol)

11. phosphatidylglycerol phosphate phosphatase (n-C16_0) (PGPP160), EC 3.1.3.27
   H2O + Phosphatidylglycerophosphate (dihexadecanoyl, n-C16_0) -> Phosphate + Phosphatidylglycerol (dihexadecanoyl, n-C16_0)  (cytosol)

12. Phosphatidate phosphatase (n-C16_0) (PAPA160), EC 3.1.3.4
   H2O + 1,2-dihexadecanoyl-sn-glycerol 3-phosphate -> Phosphate + 1,2-Diacyl-sn-glycerol (dihexadecanoyl, n-C16_0)  (cytosol)

13. glycerol-3-phosphate acyltransferase (C18_1) (G3PAT181), EC 2.3.1.15
   cis-octadec-11-enoyl-[acyl-carrier protein] (n-C18_1) + Glycerol 3-phosphate -> acyl carrier protein + 1-octadec-11-enoyl-sn-glycerol 3-phosphate  (cytosol)

14. 1-octadec-7-enoyl-sn-glycerol 3-phosphate O-acyltransferase (n-C18_1) (AGPAT181), EC 2.3.1.51
   1-octadec-11-enoyl-sn-glycerol 3-phosphate + cis-octadec-11-enoyl-[acyl-carrier protein] (n-C18_1) -> acyl carrier protein + 1,2-dioctadec-11-enoyl-sn-glycerol 3-phosphate  (cytosol)

15. CDP-diacylglycerol synthetase (n-C18_1) (DASYN181), EC 2.7.7.41
   H+ + 1,2-dioctadec-11-enoyl-sn-glycerol 3-phosphate + CTP -> Diphosphate + CDP-1,2-dioctadec-11-enoylglycerol  (cytosol)

16. Phosphatidylglycerol synthase (n-C18_1) (PGSA181), EC 2.7.8.5
   CDP-1,2-dioctadec-11-enoylglycerol + Glycerol 3-phosphate -> H+ + CMP + Phosphatidylglycerophosphate (dioctadec-11-enoyl, n-C18_1)  (cytosol)

17. phosphatidylglycerol phosphate phosphatase (n-C18_1) (PGPP181), EC 3.1.3.27
   H2O + Phosphatidylglycerophosphate (dioctadec-11-enoyl, n-C18_1) -> Phosphate + Phosphatidylglycerol (dioctadec-enoyl, n-C18_1)  (cytosol)

18. Phosphatidate phosphatase (n-C18_1) (PAPA181)
   H2O + 1,2-dioctadec-11-enoyl-sn-glycerol 3-phosphate -> Phosphate + 1,2-Diacyl-sn-glycerol (dioctadec-11-enoyl, n-C18_1)  (cytosol)

19. glycerol-3-phosphate acyltransferase (C18_0) (G3PAT180), EC 2.3.1.15
   Octadecanoyl-ACP (n-C18_0ACP) + Glycerol 3-phosphate -> acyl carrier protein + 1-octadecanoyl-sn-glycerol 3-phosphate  (cytosol)

20. 1-octadecanoyl-sn-glycerol 3-phosphate O-acyltransferase (n-C18_0) (AGPAT180), EC 2.3.1.51
   1-octadecanoyl-sn-glycerol 3-phosphate + Octadecanoyl-ACP (n-C18_0ACP) -> acyl carrier protein + 1,2-dioctadecanoyl-sn-glycerol 3-phosphate  (cytosol)

21. Phosphatidate phosphatase (n-C18_0) (PAPA180)
   H2O + 1,2-dioctadecanoyl-sn-glycerol 3-phosphate -> Phosphate + 1,2-Diacyl-sn-glycerol (dioctadecanoyl, n-C18_0)  (cytosol)

22. CDP-diacylglycerol synthetase (n-C18_0) (DASYN180), EC 2.7.7.41
   H+ + 1,2-dioctadecanoyl-sn-glycerol 3-phosphate + CTP -> Diphosphate + CDP-1,2-dioctadecanoylglycerol  (cytosol)

23. Phosphatidylglycerol synthase (n-C18_0) (PGSA180), EC 2.7.8.5
   CDP-1,2-dioctadecanoylglycerol + Glycerol 3-phosphate -> H+ + CMP + Phosphatidylglycerophosphate (dioctadecanoyl, n-C18_0)  (cytosol)

24. phosphatidylglycerol phosphate phosphatase (n-C18_0) (PGPP180), EC 3.1.3.27
   H2O + Phosphatidylglycerophosphate (dioctadecanoyl, n-C18_0) -> Phosphate + Phosphatidylglycerol (dioctadecanoyl, n-C18_0)  (cytosol)